# Cardiolipin Biosynthesis CL(14:1(9Z)/14:1(9Z)/15:0/22:0) (SMP0097005, PW098028)

Organism: Drosophila melanogaster
Category: Metabolite Pathway / Metabolic

## Reactions
1. NADH + Dihydroxyacetone phosphate + Hydrogen Ion => NAD + Glycerol 3-phosphate; catalysed by Glycerol-3-phosphate dehydrogenase [NAD(+)], cytoplasmic (Gpdh)
2. Myristoleoyl-CoA + Glycerol 3-phosphate => Coenzyme A + LPA(14:1(9Z)/0:0); catalysed by BcDNA.GH07066 (mino)
3. Myristoleoyl-CoA + LPA(14:1(9Z)/0:0) => Coenzyme A + PA(14:1(9Z)/14:1(9Z)); catalysed by 1-acyl-sn-glycerol-3-phosphate acyltransferase (Agpat1)
4. Transport: PA(14:1(9Z)/14:1(9Z)) [Mitochondrial Outer Membrane] => PA(14:1(9Z)/14:1(9Z)) [Mitochondrial Inner Membrane]
5. Cytidine triphosphate + PA(14:1(9Z)/14:1(9Z)) => CDP-DG(14:1(9Z)/14:1(9Z)) + Pyrophosphate; catalysed by Phosphatidate cytidylyltransferase (CdsA-RA); EC 2.7.7.41
6. CDP-DG(14:1(9Z)/14:1(9Z)) + Glycerol 3-phosphate => Cytidine monophosphate + PGP(14:1(9Z)/14:1(9Z)); catalysed by CDP-diacylglycerol--glycerol-3-phosphate 3-phosphatidyltransferase (PL D); EC 2.7.8.5
7. Water + PGP(14:1(9Z)/14:1(9Z)) => PG(14:1(9Z)/14:1(9Z)) + Phosphate; catalysed by Phosphatidylglycerophosphatase and protein-tyrosine phosphatase 1 (PTPMT1)
8. CDP-DG(15:0/22:0) + PG(14:1(9Z)/14:1(9Z)) => CL(14:1(9Z)/14:1(9Z)/15:0/22:0) + Cytidine monophosphate; catalysed by Probable cardiolipin synthase (CMP-forming) (CLS)

## Linked pathways
Glycolysis via Dihydroxyacetone phosphate

## Proteins
Phosphatidate cytidylyltransferase (CdsA-RA, B6IDT4); BcDNA.GH07066 (mino, Q9Y137); 1-acyl-sn-glycerol-3-phosphate acyltransferase (Agpat1, Q9VYJ4); Glycerol-3-phosphate dehydrogenase [NAD(+)], cytoplasmic (Gpdh, Q9VML0); CDP-diacylglycerol--glycerol-3-phosphate 3-phosphatidyltransferase (PL D, Q9VE36); Phosphatidylglycerophosphatase and protein-tyrosine phosphatase 1 (PTPMT1, Q9VCI6); Probable cardiolipin synthase (CMP-forming) (CLS, Q9VBN4)

## Metabolites
CDP-DG(14:1(9Z)/14:1(9Z)); CDP-DG(15:0/22:0); CL(14:1(9Z)/14:1(9Z)/15:0/22:0); Coenzyme A; Cytidine monophosphate; Cytidine triphosphate; Dihydroxyacetone phosphate; Glycerol 3-phosphate; Hydrogen Ion; LPA(14:1(9Z)/0:0); Myristoleoyl-CoA; NAD; NADH; PA(14:1(9Z)/14:1(9Z)); PG(14:1(9Z)/14:1(9Z)); PGP(14:1(9Z)/14:1(9Z)); Phosphate; Pyrophosphate; Water

## Description
Cardiolipin (CL) is an important component of the inner mitochondrial membrane where it constitutes about 20% of the total lipid composition. It is essential for the optimal function of numerous enzymes that are involved in mitochondrial energy metabolism (Wikipedia). Cardiolipin biosynthesis occurs mainly in the mitochondria, but there also exists an alternative synthesis route for CDP-diacylglycerol that takes place in the endoplasmic reticulum. This second route may supplement this pathway. All membrane-localized enzymes are coloured dark green in the image. First, dihydroxyacetone phosphate (or glycerone phosphate) from glycolysis is used by the cytosolic enzyme glycerol-3-phosphate dehydrogenase [NAD(+)] to synthesize sn-glycerol 3-phosphate. Second, the mitochondrial outer membrane enzyme glycerol-3-phosphate acyltransferase esterifies an acyl-group to the sn-1 position of sn-glycerol 3-phosphate to form 1-acyl-sn-glycerol 3-phosphate (lysophosphatidic acid or LPA). Third, the enzyme 1-acyl-sn-glycerol-3-phosphate acyltransferase converts LPA into phosphatidic acid (PA or 1,2-diacyl-sn-glycerol 3-phosphate) by esterifying an acyl-group to the sn-2 position of the glycerol backbone. PA is then transferred to the inner mitochondrial membrane to continue cardiolipin synthesis. Fourth, magnesium-dependent phosphatidate cytidylyltransferase catalyzes the conversion of PA into CDP-diacylglycerol. Fifth, CDP-diacylglycerol--glycerol-3-phosphate 3-phosphatidyltransferase synthesizes phosphatidylglycerophosphate (PGP). Sixth, phosphatidylglycerophosphatase and protein-tyrosine phosphatase dephosphorylates PGP to form phosphatidylglycerol (PG). Last, cardiolipin synthase catalyzes the synthesis of cardiolipin by transferring a phosphatidyl group from a second CDP-diacylglycerol to PG. It requires a divalent metal cation cofactor.

## References
PMID 21676256, PMID 22409430, PMID 21985965, PMID 10731132, PMID 12537568, PMID 12537572